AGORA2 Enterococcus faecalis UAA902: Folate metabolism
Organism: Enterococcus faecalis UAA902
22 reactions and 15 genes.

reaction | equation | compartment | EC | gene rule | PMID
4-amino-4-deoxychorismate synthase | chorismate + L-glutamine → 4-amino-4-deoxychorismate + L-glutamate | cytosol | 2.6.1.85 | - | -
4-aminobenzoate synthase | 4-amino-4-deoxychorismate → 4-Aminobenzoate + H+ + Pyruvate | cytosol | 4.1.3.38 | - | -
dihydropteroate synthase | 2-Amino-4-hydroxy-6-hydroxymethyl-7,8-dihydropteridine + 4-Aminobenzoate → Dihydropteroate + H2O | cytosol | 2.5.1.15 | SCG_RS16915 | -
dihydrofolate synthase | ATP + Dihydropteroate + L-glutamate → ADP + 7,8-Dihydrofolate + H+ + phosphate | cytosol | 6.3.2.12 | 1157371.3.2399_11_19.peg | -
dihydrofolate reductase | 7,8-Dihydrofolate + NADP+ ⇌ Folate + NADPH | cytosol | 1.5.1.3 | SCG_RS10820 | -
Dihydrofolate Reductase | 7,8-Dihydrofolate + H+ + NADPH ⇌ NADP+ + 5,6,7,8-Tetrahydrofolate | cytosol | 1.5.1.3 | 1157371.3.1475_12.peg or 1157371.3.303_12.peg | -
TetrahydrofolateL-glutamate gamma-ligase (ADP-forming) | ATP + L-glutamate + 5,6,7,8-Tetrahydrofolate → ADP + H+ + phosphate + Tetrahydrofolyl-[Glu](2) | cytosol | 6.3.2.17 | 1157371.3.2399_11_19.peg | -
Formate-Tetrahydrofolate Ligase | ATP + Formate + 5,6,7,8-Tetrahydrofolate → 10-Formyltetrahydrofolate + ADP + phosphate | cytosol | 6.3.2.17 | SCG_RS11515 | -
Folylpolyglutamate Synthetase (10Fthf) | 10-Formyltetrahydrofolate + ATP + 4 L-glutamate → 10-formyltetrahydrofolate-[Glu](5) + ADP + 3 H2O + H+ + phosphate | cytosol | 6.3.2.17 | SCG_RS15530 and SCG_RS15530 | -
Methenyltetrahydrofolate Cyclohydrolase | H2O + 5,10-Methenyltetrahydrofolate ⇌ 10-Formyltetrahydrofolate + H+ | cytosol | 3.5.4.9 | SCG_RS11515 or (SCG_RS07555 and SCG_RS07555) | -
dihydropteroate synthase | 2-Amino-4-hydroxy-6-hydroxymethyl-7,8-dihydropteridine diphosphate + 4-Aminobenzoate → Dihydropteroate + Diphosphate | cytosol | 2.5.1.15 | 1157371.3.2675.peg | -
alkaline phosphatase (Dihydroneopterin) | 7,8-dihydroneopterin 3-triphosphate(4-) + 3 H2O → Dihydroneopterin + 2 H+ + 3 phosphate | cytosol | 3.1.3.1 | SCG_RS15650 | -
dihydroneopterin aldolase | Dihydroneopterin → 2-Amino-4-hydroxy-6-hydroxymethyl-7,8-dihydropteridine + glycolaldehyde | cytosol | 4.1.2.25 | 1157371.3.2679_7.peg | -
2-amino-4-hydroxy-6-hydroxymethyldihydropteridine diphosphokinase | 2-Amino-4-hydroxy-6-hydroxymethyl-7,8-dihydropteridine + ATP → 2-Amino-4-hydroxy-6-hydroxymethyl-7,8-dihydropteridine diphosphate + AMP + H+ | cytosol | 2.7.6.3 | 1157371.3.2678.peg | -
Meso-diaminopimelate D-dehydrogenase | meso-2,6-Diaminoheptanedioate + H2O + NADP+ ⇌ H+ + L-2-Amino-6-oxopimelate + NADPH + Ammonium | cytosol | 1.4.1.16 | 1157371.3.1402.peg | -
5-Formethyltetrahydrofolate Cyclo-Ligase | 5-formyltetrahydrofolate(2-) + ATP → ADP + 5,10-Methenyltetrahydrofolate + phosphate | cytosol | 6.3.3.2 | SCG_RS15095 | -
Methylenetetrahydrofolate Dehydrogenase (NADP) | 5,10-Methylenetetrahydrofolate + NADP+ ⇌ 5,10-Methenyltetrahydrofolate + NADPH | cytosol | 1.5.1.5 | SCG_RS07555 and SCG_RS07555 | -
methylenetetrahydrofolate reductase NADPH2 | 5-Methyltetrahydrofolate + NADP+ ⇌ 2 H+ + 5,10-Methylenetetrahydrofolate + NADPH | cytosol | 1.5.1.20 | - | -
GTP 7, 8-8, 9-Dihydrolase | GTP + H2O → Formamidopyrimidine nucleoside triphosphate | cytosol | 3.5.4.16 | SCG_RS16925 | -
Formamidopyrimidine Nucleoside Triphosphate 7, 8-8, 9-Dihydrolase | Formamidopyrimidine nucleoside triphosphate + H2O → 2,5-Diaminopyrimidine nucleoside triphosphate + Formate + H+ | cytosol | 3.5.4.16 | SCG_RS16925 | -
GTP 7, 8-8, 9-Dihydrolase | 2,5-Diaminopyrimidine nucleoside triphosphate → 2,5-Diamino-6-(5-triphosphoryl-3,4-trihydroxy-2-oxopentyl)- amino-4-oxopyrimidine | cytosol | 3.5.4.16 | SCG_RS16925 | -
2-Amino-4-Hydroxy-6- (Erythro-1, 2, 3-Trihydroxypropyl) Dihydropteridine Triphosphate 7, 8-8, 9-Dihydrolase | 7,8-dihydroneopterin 3-triphosphate(4-) + H2O → 2,5-Diamino-6-(5-triphosphoryl-3,4-trihydroxy-2-oxopentyl)- amino-4-oxopyrimidine | cytosol | 3.5.4.16 | SCG_RS16925 | -